A KEGG organism pathway
Organism: Microvirga sp. 17 mud 1-3 (Prokaryotes > Bacteria > Alphaproteobacteria > Microvirga) (part 6 of 8)
Genes are placed on KEGG's reference pathway by orthology. The organism may not use every step.

Further reactions:
- L-Glutamate <=> (S)-1-Pyrroline-5-carboxylate. (S)-1-Pyrroline-5-carboxylate + NAD+ + 2 H2O <=> L-Glutamate + NADH + H+ (R00707, EC 1.2.1.88). Catalysed by RHH-type transcriptional regulator, proline utilization regulon repressor / proline dehydrogenase / delta 1-pyrroline-5-carboxylate dehydrogenase: C4E04_02165.
- 2-Oxoglutarate <=> L-Glutamate. L-Glutamate + NAD+ + H2O <=> 2-Oxoglutarate + Ammonia + NADH + H+ (R00243, EC 1.4.1.2). Catalysed by glutamate dehydrogenase: C4E04_19565.
- Glyoxylate <=> Glycolate. Glycolate + NADP+ <=> Glyoxylate + NADPH + H+ (R00465, EC 1.1.1.79). Catalysed by glyoxylate/hydroxypyruvate reductase: C4E04_15510.
- (4R)-4-Hydroxy-2-oxoglutarate <=> L-erythro-4-Hydroxyglutamate. L-erythro-4-Hydroxyglutamate + 2-Oxoglutarate <=> (4R)-4-Hydroxy-2-oxoglutarate + L-Glutamate (R05052, EC 2.6.1.1). Catalysed by aspartate aminotransferase: C4E04_05440.
- L-erythro-4-Hydroxyglutamate <=> L-1-Pyrroline-3-hydroxy-5-carboxylate. L-1-Pyrroline-3-hydroxy-5-carboxylate + NAD+ + 2 H2O <=> L-erythro-4-Hydroxyglutamate + NADH + H+ (R04444, EC 1.2.1.88). Catalysed by RHH-type transcriptional regulator, proline utilization regulon repressor / proline dehydrogenase / delta 1-pyrroline-5-carboxylate dehydrogenase: C4E04_02165.
- L-erythro-4-Hydroxyglutamate <=> L-1-Pyrroline-3-hydroxy-5-carboxylate. L-1-Pyrroline-3-hydroxy-5-carboxylate + NADP+ + 2 H2O <=> L-erythro-4-Hydroxyglutamate + NADPH + H+ (R04445, EC 1.2.1.88). Catalysed by RHH-type transcriptional regulator, proline utilization regulon repressor / proline dehydrogenase / delta 1-pyrroline-5-carboxylate dehydrogenase: C4E04_02165.
- L-erythro-4-Hydroxyglutamate <=> L-4-Hydroxyglutamate semialdehyde. L-erythro-4-Hydroxyglutamate + NADH + H+ <=> L-4-Hydroxyglutamate semialdehyde + NAD+ + H2O (R05051, EC 1.2.1.88). Catalysed by RHH-type transcriptional regulator, proline utilization regulon repressor / proline dehydrogenase / delta 1-pyrroline-5-carboxylate dehydrogenase: C4E04_02165.
- (4R)-4-Hydroxy-2-oxoglutarate <=> L-erythro-4-Hydroxyglutamate. D-Aspartate + (4R)-4-Hydroxy-2-oxoglutarate <=> Oxaloacetate + L-erythro-4-Hydroxyglutamate (R05053, EC 2.6.1.21). Catalysed by D-alanine transaminase: C4E04_04520.
- Glyoxylate <=> Glycolate. Glycolate + Acceptor <=> Glyoxylate + Reduced acceptor (R00476, EC 1.1.99.14). Catalysed by glycolate dehydrogenase FAD-linked subunit: C4E04_16145; glycolate dehydrogenase FAD-binding subunit: C4E04_16140; glycolate dehydrogenase iron-sulfur subunit: C4E04_16130.
- Pyridoxine <=> Pyridoxine phosphate. ATP + Pyridoxine <=> ADP + Pyridoxine phosphate (R01909, EC 2.7.1.35). Catalysed by pyridoxine kinase: C4E04_05815.
- Glycine <=> L-Threonine. L-Threonine <=> Glycine + Acetaldehyde (R00751, EC 4.1.2.48). Catalysed by threonine aldolase: C4E04_17485.
- Pyruvate <=> (S)-Lactate. (S)-Lactate + 2 Ferricytochrome c <=> Pyruvate + 2 Ferrocytochrome c + 2 H+ (R00196, EC 1.1.2.3). Catalysed by L-lactate dehydrogenase (cytochrome): C4E04_03620.
- Acetate <=> Acetyl adenylate. ATP + Acetate <=> Diphosphate + Acetyl adenylate (R00316, EC 6.2.1.1). Catalysed by acetyl-CoA synthetase: acs, C4E04_06015.
- Acetyl adenylate <=> Acetyl-CoA. Acetyl adenylate + CoA <=> AMP + Acetyl-CoA (R00236, EC 6.2.1.1). Catalysed by acetyl-CoA synthetase: acs, C4E04_06015.
- Acetaldehyde <=> Acetate. Acetaldehyde + NAD+ + H2O <=> Acetate + NADH + H+ (R00710, EC 1.2.1.3). Catalysed by aldehyde dehydrogenase (NAD+): C4E04_07795, C4E04_14285, C4E04_15405; alcohol / (R,R)-butanediol / aldehyde dehydrogenase: C4E04_01595.
- alpha-D-Ribose 1,2-cyclic phosphate 5-phosphate <=> D-Ribose 1,5-bisphosphate. alpha-D-Ribose 1,2-cyclic phosphate 5-phosphate + H2O <=> D-Ribose 1,5-bisphosphate (R10205, EC 3.1.4.55). Catalysed by phosphoribosyl 1,2-cyclic phosphate phosphodiesterase: C4E04_10060.
- Pyruvate <=> (R)-Lactate. (R)-Lactate + 2 Ferricytochrome c <=> Pyruvate + 2 Ferrocytochrome c + 2 H+ (R00197, EC 1.1.2.4). Catalysed by D-lactate dehydrogenase (cytochrome): C4E04_05615.
- Acetyl phosphate <=> Acetate. Acetyl phosphate + H2O <=> Acetate + Orthophosphate (R00317, EC 3.6.1.7). Catalysed by acylphosphatase: C4E04_08220.
- Pyruvate <=> Acetyl-CoA. Pyruvate + CoA + NAD+ <=> Acetyl-CoA + CO2 + NADH + H+ (R00209, EC 1.2.1.104). Catalysed by pyruvate dehydrogenase E1 component subunit alpha: pdhA (C4E04_09985); pyruvate dehydrogenase E1 component subunit beta: C4E04_09990; pyruvate dehydrogenase E1 component: C4E04_12010; dihydrolipoyl dehydrogenase: C4E04_02115, lpdA; pyruvate dehydrogenase E2 component (dihydrolipoyllysine-residue acetyltransferase): C4E04_06005, C4E04_10000.
- Pyruvate <=> L-Cysteine. L-Cysteine + H2O <=> Hydrogen sulfide + Pyruvate + Ammonia (R00782, EC 4.4.1.13, 4.4.1.28). Catalysed by cysteine-S-conjugate beta-lyase: C4E04_04290, metC; L-cysteine desulfidase: C4E04_01945.
- L-Cystine <=> Thiocysteine. L-Cystine + H2O <=> Pyruvate + Ammonia + Thiocysteine (R02408, EC 4.4.1.13). Catalysed by cysteine-S-conjugate beta-lyase: C4E04_04290, metC.
- L-Cysteate <=> 3-Sulfopyruvate. L-Cysteate + 2-Oxoglutarate <=> 3-Sulfopyruvate + L-Glutamate (R02433, EC 2.6.1.1). Catalysed by aspartate aminotransferase: C4E04_05440.
- L-Cysteate <=> Pyruvate. L-Cysteate + H2O <=> Pyruvate + HSO3- + Ammonia (R07634, EC 4.4.1.25). Catalysed by L-cysteate sulfo-lyase: C4E04_00385.
- Pyruvate <=> D-Alanine. D-Alanine + 2-Oxoglutarate <=> Pyruvate + D-Glutamate (R01148, EC 2.6.1.21). Catalysed by D-alanine transaminase: C4E04_04520.
- D-Alanine <=> D-Alanyl-D-alanine. ATP + 2 D-Alanine <=> ADP + Orthophosphate + D-Alanyl-D-alanine (R01150, EC 6.3.2.4). Catalysed by D-alanine-D-alanine ligase: C4E04_02860, C4E04_06585.
- Pyruvate <=> D-Alanine. D-Amino acid + Pyruvate <=> 2-Oxo acid + D-Alanine (R01344, EC 2.6.1.21). Catalysed by D-alanine transaminase: C4E04_04520.
- Pyruvate <=> Mercaptopyruvate. Mercaptopyruvate + Thioredoxin <=> Hydrogen sulfide + Pyruvate + Thioredoxin disulfide (R03105, EC 2.8.1.2). Catalysed by thiosulfate/3-mercaptopyruvate sulfurtransferase: C4E04_11655.
- D-Cysteine <=> Pyruvate. D-Cysteine + H2O <=> Hydrogen sulfide + Ammonia + Pyruvate (R01874, EC 4.4.1.15). Catalysed by D-cysteine desulfhydrase: C4E04_04215.
- Pyruvate <=> Acetate. Pyruvate + Ubiquinone + H2O <=> Acetate + Ubiquinol + CO2 (R03145, EC 1.2.5.1). Catalysed by pyruvate dehydrogenase (quinone): C4E04_11700.
- 3-Sulfinylpyruvate <=> 3-Sulfino-L-alanine. 3-Sulfino-L-alanine + 2-Oxoglutarate <=> 3-Sulfinylpyruvate + L-Glutamate (R02619, EC 2.6.1.1). Catalysed by aspartate aminotransferase: C4E04_05440.
- L-Cysteine + [Enzyme]-cysteine <=> [Enzyme]-S-sulfanylcysteine. [Enzyme]-cysteine + L-Cysteine <=> [Enzyme]-S-sulfanylcysteine + L-Alanine (R07460, EC 2.8.1.7). Catalysed by cysteine desulfurase: C4E04_09110.
- Mercaptopyruvate <=> L-Cysteine. L-Cysteine + 2-Oxoglutarate <=> Mercaptopyruvate + Glutamate (R00896, EC 2.6.1.1). Catalysed by aspartate aminotransferase: C4E04_05440.
- Phosphoenolpyruvate <=> Pyruvate. Nucleoside triphosphate + Pyruvate <=> NDP + Phosphoenolpyruvate (R02320, EC 2.7.1.40). Catalysed by pyruvate kinase: pyk.
- Glyoxylate <=> Glycolate. Glycolate + NAD+ <=> Glyoxylate + NADH + H+ (R00717, EC 1.1.1.26). Catalysed by glyoxylate reductase: C4E04_20220.
- 2-Oxoglutarate <=> Succinyl-CoA. 2-Oxoglutarate + CoA + NAD+ <=> Succinyl-CoA + CO2 + NADH + H+ (R08549, EC 1.2.1.105). Catalysed by 2-oxoglutarate dehydrogenase E1 component: sucA; dihydrolipoyl dehydrogenase: C4E04_02115, lpdA; 2-oxoglutarate dehydrogenase E2 component (dihydrolipoamide succinyltransferase): C4E04_02110.
- D-Glutamate <=> D-Glutamine. D-Glutamine + H2O <=> D-Glutamate + Ammonia (R01579, EC 3.5.1.2). Catalysed by phosphoribosylformylglycinamidine synthase subunit PurQ / glutaminase: C4E04_18120.
- Succinate semialdehyde <=> 2,4-Dihydroxyhept-2-enedioate. Succinate semialdehyde + Pyruvate <=> 2,4-Dihydroxyhept-2-enedioate (R01647, EC 4.1.2.52). Catalysed by 4-hydroxy-2-oxoheptanedioate aldolase: hpaI (C4E04_00535), C4E04_18095.
- 2-Hydroxy-6-oxoocta-2,4,7-trienoate <=> 3-Vinylcatechol. 3-Vinylcatechol + Oxygen <=> 2-Hydroxy-6-oxoocta-2,4,7-trienoate (R05404, EC 1.13.11.2). Catalysed by catechol 2,3-dioxygenase: C4E04_16560.
- 2-Methylprop-2-enoyl-CoA <=> (S)-3-Hydroxyisobutyryl-CoA. 2-Methylprop-2-enoyl-CoA + H2O <=> (S)-3-Hydroxyisobutyryl-CoA (R04224, EC 4.2.1.17). Catalysed by enoyl-CoA hydratase: C4E04_01540, C4E04_10960; 3-hydroxyacyl-CoA dehydrogenase / enoyl-CoA hydratase / 3-hydroxybutyryl-CoA epimerase: C4E04_16595.
- (S)-3-Hydroxyisobutyrate <=> (S)-Methylmalonate semialdehyde. (S)-3-Hydroxyisobutyrate + NAD+ <=> (S)-Methylmalonate semialdehyde + NADH + H+ (R05066, EC 1.1.1.31). Catalysed by 3-hydroxyisobutyrate dehydrogenase: mmsB (C4E04_18845).
- (S)-Methylmalonate semialdehyde <=> Propanoyl-CoA. (S)-Methylmalonate semialdehyde + CoA + NAD+ <=> Propanoyl-CoA + CO2 + NADH + H+ (R00935, EC 1.2.1.27). Catalysed by malonate-semialdehyde dehydrogenase (acetylating) / methylmalonate-semialdehyde dehydrogenase: mmsA.
- (S)-Methylmalonate semialdehyde <=> Methylmalonate. (S)-Methylmalonate semialdehyde + NAD+ + H2O <=> Methylmalonate + NADH + H+ (R03869, EC 1.2.1.3). Catalysed by aldehyde dehydrogenase (NAD+): C4E04_07795, C4E04_14285, C4E04_15405.
- (S)-Methylmalonate semialdehyde <=> L-3-Aminoisobutanoate. L-Alanine + (S)-Methylmalonate semialdehyde <=> Pyruvate + L-3-Aminoisobutanoate (R04187, EC 2.6.1.18). Catalysed by beta-alanine--pyruvate transaminase: C4E04_04045, C4E04_15400.
- (S)-Methylmalonate semialdehyde <=> L-3-Aminoisobutanoate. L-3-Aminoisobutanoate + 2-Oxoglutarate <=> (S)-Methylmalonate semialdehyde + L-Glutamate (R04188, EC 2.6.1.22). Catalysed by 4-aminobutyrate aminotransferase / (S)-3-amino-2-methylpropionate transaminase / 5-aminovalerate transaminase: gabT.
- 2-Methylpropanoyl-CoA <=> [Dihydrolipoyllysine-residue (2-methylpropanoyl)transferase] S-(2-methylpropanoyl)dihydrolipoyllysine. 2-Methylpropanoyl-CoA + Enzyme N6-(dihydrolipoyl)lysine <=> CoA + [Dihydrolipoyllysine-residue (2-methylpropanoyl)transferase] S-(2-methylpropanoyl)dihydrolipoyllysine (R02662, EC 2.3.1.168). Catalysed by 2-oxoisovalerate dehydrogenase E2 component (dihydrolipoyl transacylase): C4E04_15785.
- Phenylpyruvate <=> 2-Hydroxyphenylacetate. Phenylpyruvate + Oxygen <=> 2-Hydroxyphenylacetate + CO2 (R01372, EC 1.13.11.27). Catalysed by 4-hydroxyphenylpyruvate dioxygenase: hppD.
- D-Phenylalanine <=> Phenylpyruvate. D-Phenylalanine + 2-Oxoglutarate <=> Phenylpyruvate + D-Glutamate (R01582, EC 2.6.1.21). Catalysed by D-alanine transaminase: C4E04_04520.
- 3-Fumarylpyruvate <=> Fumarate + Pyruvate. 3-Fumarylpyruvate + H2O <=> Fumarate + Pyruvate (R01085, EC 3.7.1.20). Catalysed by fumarylpyruvate hydrolase: C4E04_04975.
- L-Phenylalanine <=> L-Tyrosine. Tetrahydrobiopterin + L-Phenylalanine + Oxygen <=> Dihydrobiopterin + L-Tyrosine + H2O (R01795, EC 1.14.16.1). Catalysed by phenylalanine-4-hydroxylase: C4E04_13890.
- Mandelonitrile <=> Prunasin. Prunasin + H2O <=> Mandelonitrile + D-Glucose (R02558, EC 3.2.1.21). Catalysed by beta-glucosidase: C4E04_02480.
- Prunasin <=> Amygdalin. Prunasin + D-Glucose <=> Amygdalin + H2O (R02985, EC 3.2.1.21). Catalysed by beta-glucosidase: C4E04_02480.
- Quercetin <=> Isoquercitrin. Isoquercitrin + H2O <=> Quercetin + beta-D-Glucose (R13065, EC 3.2.1.21). Catalysed by beta-glucosidase: C4E04_02480.
- Itaconate <=> Itaconyl-CoA. ATP + Itaconate + CoA <=> ADP + Orthophosphate + Itaconyl-CoA (R02404, EC 6.2.1.5). Catalysed by succinyl-CoA synthetase alpha subunit: C4E04_02095; succinyl-CoA synthetase beta subunit: C4E04_02090.
- Glycerone phosphate <=> Methylglyoxal. Glycerone phosphate <=> Methylglyoxal + Orthophosphate (R01016, EC 4.2.3.3). Catalysed by methylglyoxal synthase: C4E04_15970.
- 2-Deoxy-5-keto-D-gluconic acid 6-phosphate <=> 2-Deoxy-5-keto-D-gluconic acid. 2-Deoxy-5-keto-D-gluconic acid + ATP <=> 2-Deoxy-5-keto-D-gluconic acid 6-phosphate + ADP (R05661, EC 2.7.1.92). Catalysed by 5-dehydro-2-deoxygluconokinase: iolC (C4E04_18935).
- D-Ribulose 5-phosphate <=> D-Ribulose. ATP + D-Ribulose <=> ADP + D-Ribulose 5-phosphate (R01526, EC 2.7.1.16). Catalysed by L-ribulokinase: C4E04_06140.
- GTP <=> GMP. GTP + H2O <=> GMP + Diphosphate (R00426, EC 3.6.1.9). Catalysed by nucleoside triphosphate diphosphatase: C4E04_10590.
- GTP <=> Guanosine 3'-diphosphate 5'-triphosphate. ATP + GTP <=> AMP + Guanosine 3'-diphosphate 5'-triphosphate (R00429, EC 2.7.6.5). Catalysed by GTP diphosphokinase / guanosine-3',5'-bis(diphosphate) 3'-diphosphatase: C4E04_12685.
- Guanosine 3'-diphosphate 5'-triphosphate <=> Guanosine 3',5'-bis(diphosphate). Guanosine 3'-diphosphate 5'-triphosphate + H2O <=> Guanosine 3',5'-bis(diphosphate) + Orthophosphate (R03409, EC 3.6.1.11, 3.6.1.40). Catalysed by exopolyphosphatase / guanosine-5'-triphosphate,3'-diphosphate pyrophosphatase: C4E04_11390, ppx (C4E04_12465).
- Guanosine 3',5'-bis(diphosphate) <=> GDP. Guanosine 3',5'-bis(diphosphate) + H2O <=> GDP + Diphosphate (R00336, EC 3.1.7.2). Catalysed by GTP diphosphokinase / guanosine-3',5'-bis(diphosphate) 3'-diphosphatase: C4E04_12685.
- GDP <=> GTP. GTP + Pyruvate <=> GDP + Phosphoenolpyruvate (R00430, EC 2.7.1.40). Catalysed by pyruvate kinase: pyk.
- GTP <=> 3',5'-Cyclic GMP. GTP <=> 3',5'-Cyclic GMP + Diphosphate (R00434, EC 4.6.1.1). Catalysed by adenylate cyclase: C4E04_00340, C4E04_00485, C4E04_01815, C4E04_01950, C4E04_05990, C4E04_16395, C4E04_20050.
- Guanine <=> GMP. GMP + Diphosphate <=> Guanine + 5-Phospho-alpha-D-ribose 1-diphosphate (R01229, EC 2.4.2.22, 2.4.2.8). Catalysed by hypoxanthine phosphoribosyltransferase: hpt (C4E04_02650); xanthine phosphoribosyltransferase: C4E04_10825.
- Xanthine <=> Xanthosine 5'-phosphate. Xanthosine 5'-phosphate + Diphosphate <=> Xanthine + 5-Phospho-alpha-D-ribose 1-diphosphate (R02142, EC 2.4.2.22, 2.4.2.8). Catalysed by hypoxanthine phosphoribosyltransferase: hpt; xanthine phosphoribosyltransferase: C4E04_10825.
- Xanthosine 5'-phosphate <=> Xanthosine. Xanthosine 5'-phosphate + H2O <=> Xanthosine + Orthophosphate (R02719, EC 3.1.3.5). Catalysed by 5'/3'-nucleotidase: C4E04_07030, C4E04_12345; 5'-nucleotidase / UDP-sugar diphosphatase: C4E04_17545.
- Xanthosine <=> Xanthine. Xanthosine + Orthophosphate <=> Xanthine + alpha-D-Ribose 1-phosphate (R02297, EC 2.4.2.1). Catalysed by purine-nucleoside phosphorylase: C4E04_15525.
- dGTP <=> dGMP. dGTP + H2O <=> dGMP + Diphosphate (R01855, EC 3.6.1.-). Catalysed by XTP/dITP diphosphohydrolase: C4E04_03815.
- dGTP <=> Deoxyguanosine. dGTP + H2O <=> Deoxyguanosine + Triphosphate (R01856, EC 3.1.5.1). Catalysed by dGTPase: C4E04_12400, C4E04_17000.
- Deoxyguanosine <=> dGMP. dGMP + H2O <=> Deoxyguanosine + Orthophosphate (R01968, EC 3.1.3.5, 3.1.3.89). Catalysed by 5'/3'-nucleotidase: C4E04_07030, C4E04_12345; 5'-nucleotidase: C4E04_14385; 5'-nucleotidase / UDP-sugar diphosphatase: C4E04_17545.
- Deoxyguanosine <=> Guanine. Deoxyguanosine + Orthophosphate <=> Guanine + 2-Deoxy-D-ribose 1-phosphate (R01969, EC 2.4.2.1). Catalysed by purine-nucleoside phosphorylase: C4E04_15525.
- Dihydrofolate <=> Folate. Dihydrofolate + NAD+ <=> Folate + NADH + H+ (R02235, EC 1.5.1.3). Catalysed by dihydrofolate reductase: C4E04_05670.
- Folate <=> Tetrahydrofolate. Tetrahydrofolate + 2 NAD+ <=> Folate + 2 NADH + 2 H+ (R00937, EC 1.5.1.3). Catalysed by dihydrofolate reductase: C4E04_05670.
- Tetrahydrofolate <=> 10-Formyltetrahydrofolate. 10-Formyltetrahydrofolate + H2O <=> Formate + Tetrahydrofolate (R00944, EC 3.5.1.10). Catalysed by formyltetrahydrofolate deformylase: purU (C4E04_13035).
- Folinic acid <=> 5,10-Methenyltetrahydrofolate. ATP + Folinic acid + H+ <=> ADP + Orthophosphate + 5,10-Methenyltetrahydrofolate (R02301, EC 6.3.3.2). Catalysed by 5-formyltetrahydrofolate cyclo-ligase: C4E04_17205.
- Tetrahydrofolate <=> 10-Formyltetrahydrofolate. L-Methionyl-tRNA + 10-Formyltetrahydrofolate <=> Tetrahydrofolate + N-Formylmethionyl-tRNA (R03940, EC 2.1.2.9). Catalysed by methionyl-tRNA formyltransferase: C4E04_12860, C4E04_15270.
- Tetrahydrofolate <=> 5,10-Methenyltetrahydrofolate. 5'-Phosphoribosylglycinamide + 5,10-Methenyltetrahydrofolate + H2O <=> 5'-Phosphoribosyl-N-formylglycinamide + Tetrahydrofolate (R04326, EC 2.1.2.2). Catalysed by phosphoribosylglycinamide formyltransferase 1: C4E04_12495.
- Folate <=> Tetrahydrofolate. Tetrahydrofolate + 2 NADP+ <=> Folate + 2 NADPH + 2 H+ (R00940, EC 1.5.1.3). Catalysed by dihydrofolate reductase: C4E04_05670.
- Dihydrofolate <=> Folate. Dihydrofolate + NADP+ <=> Folate + NADPH + H+ (R02236, EC 1.5.1.3). Catalysed by dihydrofolate reductase: C4E04_05670.
- L-Methionine <=> Methanethiol. O-Acetyl-L-homoserine + Methanethiol <=> L-Methionine + Acetate (R00651, EC 2.5.1.49). Catalysed by O-acetylhomoserine (thiol)-lyase: C4E04_09870.
- Thiosulfate <=> Sulfite. Thiosulfate + Cyanide ion <=> Sulfite + Thiocyanate (R01931, EC 2.8.1.1). Catalysed by thiosulfate/3-mercaptopyruvate sulfurtransferase: C4E04_11655.
- Sulfite <=> Sulfate. Sulfite + H2O + 2 Ferricytochrome c <=> Sulfate + 2 Ferrocytochrome c + 2 H+ (R00528, EC 1.8.2.1). Catalysed by sulfite dehydrogenase (cytochrome) subunit B: C4E04_02850; sulfite dehydrogenase (cytochrome) subunit A: C4E04_02845.
- AMP <=> Adenine. AMP + H2O <=> Adenine + D-Ribose 5-phosphate (R00182, EC 3.2.2.4). Catalysed by AMP nucleosidase: C4E04_06450.
- Adenosine <=> Adenine. Adenosine + Orthophosphate <=> Adenine + alpha-D-Ribose 1-phosphate (R01561, EC 2.4.2.1). Catalysed by purine-nucleoside phosphorylase: C4E04_15525; purine-nucleoside/S-methyl-5'-thioadenosine phosphorylase / adenosine deaminase: pgeF.
- AMP <=> Adenine. AMP + Diphosphate <=> Adenine + 5-Phospho-alpha-D-ribose 1-diphosphate (R00190, EC 2.4.2.7). Catalysed by adenine phosphoribosyltransferase: C4E04_05100.
- ATP <=> AMP. ATP + H2O <=> AMP + Diphosphate (R00087, EC 3.6.1.9). Catalysed by nucleoside triphosphate diphosphatase: C4E04_10590.
- ATP <=> 3',5'-Cyclic AMP. ATP <=> 3',5'-Cyclic AMP + Diphosphate (R00089, EC 4.6.1.1). Catalysed by adenylate cyclase: C4E04_00340, C4E04_00485, C4E04_01815, C4E04_01950, C4E04_05990, C4E04_16395, C4E04_20050.
- dATP <=> dADP. dATP + Pyruvate <=> dADP + Phosphoenolpyruvate (R01138, EC 2.7.1.40). Catalysed by pyruvate kinase: pyk.
- dADP <=> dAMP. ATP + dAMP <=> ADP + dADP (R01547, EC 2.7.4.3). Catalysed by adenylate kinase: C4E04_08095.
- dAMP <=> Deoxyadenosine. dAMP + H2O <=> Deoxyadenosine + Orthophosphate (R02088, EC 3.1.3.5, 3.1.3.89). Catalysed by 5'/3'-nucleotidase: C4E04_07030, C4E04_12345; 5'-nucleotidase: C4E04_14385; 5'-nucleotidase / UDP-sugar diphosphatase: C4E04_17545.
- Deoxyadenosine <=> Adenine. Deoxyadenosine + Orthophosphate <=> Adenine + 2-Deoxy-D-ribose 1-phosphate (R02557, EC 2.4.2.1). Catalysed by purine-nucleoside phosphorylase: C4E04_15525.
- Methanesulfonic acid <=> Sulfite. Methanesulfonic acid + Reduced FMN + Oxygen <=> FMN + Sulfite + H2O + Formaldehyde (R10206, EC 1.14.14.34, 1.14.14.5). Catalysed by FMN reductase: C4E04_06955.
- L-Methionine <=> Methanethiol. L-Methionine + H2O <=> Methanethiol + Ammonia + 2-Oxobutanoate (R00654, EC 4.4.1.11). Catalysed by methionine-gamma-lyase: C4E04_07765.
- L-Methionine <=> L-Methionine S-oxide. L-Methionine + Thioredoxin disulfide + H2O <=> L-Methionine S-oxide + Thioredoxin (R02025, EC 1.8.4.14). Catalysed by L-methionine (R)-S-oxide reductase: C4E04_16400.
- Cob(I)yrinate a,c diamide <=> Adenosyl cobyrinate a,c diamide. Cob(I)yrinate a,c diamide + ATP <=> Adenosyl cobyrinate a,c diamide + Triphosphate (R05220, EC 2.5.1.17). Catalysed by cob(I)alamin adenosyltransferase: C4E04_18175.
- 1-(5'-Phosphoribosyl)-5-amino-4-imidazolecarboxamide <=> 5-Amino-4-imidazolecarboxyamide. 1-(5'-Phosphoribosyl)-5-amino-4-imidazolecarboxamide + Diphosphate <=> 5-Amino-4-imidazolecarboxyamide + 5-Phospho-alpha-D-ribose 1-diphosphate (R04378, EC 2.4.2.7). Catalysed by adenine phosphoribosyltransferase: C4E04_05100.
- Hypoxanthine <=> Adenine. Adenine + H2O <=> Hypoxanthine + Ammonia (R01244, EC 3.5.4.2). Catalysed by adenine deaminase: C4E04_18405.
- Hypoxanthine <=> Deoxyinosine. Deoxyinosine + Orthophosphate <=> Hypoxanthine + 2-Deoxy-D-ribose 1-phosphate (R02748, EC 2.4.2.1). Catalysed by purine-nucleoside phosphorylase: C4E04_15525.
- IMP <=> Hypoxanthine. IMP + Diphosphate <=> Hypoxanthine + 5-Phospho-alpha-D-ribose 1-diphosphate (R01132, EC 2.4.2.8). Catalysed by hypoxanthine phosphoribosyltransferase: hpt.
- Dimethylallyl diphosphate <=> tRNA containing 6-isopentenyladenosine. Dimethylallyl diphosphate + tRNA adenine <=> Diphosphate + tRNA containing 6-isopentenyladenosine (R01122, EC 2.5.1.75). Catalysed by tRNA dimethylallyltransferase: C4E04_05765.
- 3-Methyl-2-oxobutanoic acid <=> [Dihydrolipoyllysine-residue (2-methylpropanoyl)transferase] S-(2-methylpropanoyl)dihydrolipoyllysine. 3-Methyl-2-oxobutanoic acid + Enzyme N6-(lipoyl)lysine <=> [Dihydrolipoyllysine-residue (2-methylpropanoyl)transferase] S-(2-methylpropanoyl)dihydrolipoyllysine + CO2 (R01701, EC 1.2.4.4). Catalysed by 2-oxoisovalerate dehydrogenase E1 component subunit alpha: C4E04_15795; 2-oxoisovalerate dehydrogenase E1 component subunit beta: C4E04_15790; 2-oxoisovalerate dehydrogenase E1 component: pdhA.
- 2-Oxobutanoate <=> 2-(alpha-Hydroxypropyl)thiamine diphosphate. 2-Oxobutanoate + Thiamin diphosphate <=> 2-(alpha-Hydroxypropyl)thiamine diphosphate + CO2 (R10996, EC 1.2.4.4). Catalysed by 2-oxoisovalerate dehydrogenase E1 component subunit alpha: C4E04_15795; 2-oxoisovalerate dehydrogenase E1 component subunit beta: C4E04_15790; 2-oxoisovalerate dehydrogenase E1 component: pdhA.
- 2-(alpha-Hydroxypropyl)thiamine diphosphate <=> Enzyme N6-(S-propyldihydrolipoyl)lysine. 2-(alpha-Hydroxypropyl)thiamine diphosphate + Enzyme N6-(lipoyl)lysine <=> Enzyme N6-(S-propyldihydrolipoyl)lysine + Thiamin diphosphate (R10997, EC 1.2.4.4). Catalysed by 2-oxoisovalerate dehydrogenase E1 component subunit alpha: C4E04_15795; 2-oxoisovalerate dehydrogenase E1 component subunit beta: C4E04_15790; 2-oxoisovalerate dehydrogenase E1 component: pdhA.
- (S)-3-Methyl-2-oxopentanoic acid <=> [Dihydrolipoyllysine-residue (2-methylpropanoyl)transferase] S-(2-methylbutanoyl)dihydrolipoyllysine. (S)-3-Methyl-2-oxopentanoic acid + Enzyme N6-(lipoyl)lysine <=> [Dihydrolipoyllysine-residue (2-methylpropanoyl)transferase] S-(2-methylbutanoyl)dihydrolipoyllysine + CO2 (R04225, EC 1.2.4.4). Catalysed by 2-oxoisovalerate dehydrogenase E1 component subunit alpha: C4E04_15795; 2-oxoisovalerate dehydrogenase E1 component subunit beta: C4E04_15790; 2-oxoisovalerate dehydrogenase E1 component: pdhA.
- (S)-2-Methylbutanoyl-CoA <=> [Dihydrolipoyllysine-residue (2-methylpropanoyl)transferase] S-(2-methylbutanoyl)dihydrolipoyllysine. (S)-2-Methylbutanoyl-CoA + Enzyme N6-(dihydrolipoyl)lysine <=> CoA + [Dihydrolipoyllysine-residue (2-methylpropanoyl)transferase] S-(2-methylbutanoyl)dihydrolipoyllysine (R03174, EC 2.3.1.168). Catalysed by 2-oxoisovalerate dehydrogenase E2 component (dihydrolipoyl transacylase): C4E04_15785.
- D-Fructose <=> D-Fructose 6-phosphate. ATP + D-Fructose <=> ADP + D-Fructose 6-phosphate (R00760, EC 2.7.1.4). Catalysed by fructokinase: C4E04_08400.
- D-Fructose 1-phosphate <=> Glycerone phosphate. D-Fructose 1-phosphate <=> Glycerone phosphate + D-Glyceraldehyde (R02568, EC 4.1.2.13). Catalysed by fructose-bisphosphate aldolase, class II: C4E04_17240.
- D-Mannose <=> D-Mannose 6-phosphate. Protein N(pi)-phospho-L-histidine + D-Mannose <=> Protein histidine + D-Mannose 6-phosphate (R02630, EC 2.7.1.191). Catalysed by mannose PTS system EIIA component: C4E04_19460.
- alpha-D-Glucose <=> beta-D-Glucose (R01602, EC 5.1.3.3). Catalysed by aldose 1-epimerase: C4E04_04875, C4E04_18705.
- beta-D-Glucose <=> beta-D-Glucose 6-phosphate. ATP + beta-D-Glucose <=> ADP + beta-D-Glucose 6-phosphate (R01600, EC 2.7.1.2). Catalysed by glucokinase: C4E04_03020.
- CTP <=> CMP. CTP + H2O <=> CMP + Diphosphate (R00515, EC 3.6.1.9, 3.6.1.-). Catalysed by nucleoside triphosphate diphosphatase: C4E04_10590; nucleoside triphosphate pyrophosphatase: C4E04_13185, C4E04_20495.
- CMP <=> Cytidine. CMP + H2O <=> Cytidine + Orthophosphate (R00511, EC 3.1.3.5). Catalysed by 5'/3'-nucleotidase: C4E04_07030, C4E04_12345; 5'-nucleotidase / UDP-sugar diphosphatase: C4E04_17545.
- Cytidine <=> Uridine. Cytidine + H2O <=> Uridine + Ammonia (R01878, EC 3.5.4.5). Catalysed by cytidine deaminase: cdd (C4E04_15530).
- CDP <=> CMP. ATP + CMP <=> ADP + CDP (R00512, EC 2.7.4.25). Catalysed by CMP/dCMP kinase: C4E04_15960.
- dCTP <=> dUTP. dCTP + H2O <=> dUTP + Ammonia (R02325, EC 3.5.4.13). Catalysed by dCTP deaminase: C4E04_16815.
- dUDP <=> dUMP. ATP + dUMP <=> ADP + dUDP (R02098, EC 2.7.4.9). Catalysed by dTMP kinase: C4E04_10035.
- L-Lysine <=> (3S)-3,6-Diaminohexanoate (R00461, EC 5.4.3.2). Catalysed by lysine 2,3-aminomutase: C4E04_11410.
- D-Lysine <=> 6-Amino-2-oxohexanoate. D-Lysine + 2-Oxo acid <=> 6-Amino-2-oxohexanoate + D-Amino acid (R02851, EC 2.6.1.21). Catalysed by D-alanine transaminase: C4E04_04520.
- L-Serine <=> 5,10-Methylenetetrahydromethanopterin. L-Serine + 5,6,7,8-Tetrahydromethanopterin <=> 5,10-Methylenetetrahydromethanopterin + Glycine + H2O (R09099, EC 2.1.2.1). Catalysed by glycine hydroxymethyltransferase: glyA.
- N-Acetyl-D-glucosamine <=> N-Acetyl-alpha-D-glucosamine 1-phosphate. N-Acetyl-D-glucosamine + ATP <=> N-Acetyl-alpha-D-glucosamine 1-phosphate + ADP (R08968, EC 2.7.1.162, 2.7.1.-). Catalysed by N-acetylmuramate 1-kinase: C4E04_19480.
- Chitobiose <=> N-Acetyl-D-glucosamine. Chitobiose + H2O <=> 2 N-Acetyl-D-glucosamine (R00022, EC 3.2.1.52). Catalysed by beta-N-acetylhexosaminidase: C4E04_12385.
- Uroporphyrinogen I <=> Coproporphyrinogen I. Uroporphyrinogen I <=> Coproporphyrinogen I + 4 CO2 (R04972, EC 4.1.1.37). Catalysed by uroporphyrinogen decarboxylase: C4E04_20505.
- Heme <=> Heme O. Heme + H2O + trans,trans-Farnesyl diphosphate <=> Heme O + Diphosphate (R07411, EC 2.5.1.141). Catalysed by heme o synthase: C4E04_14820.
- Heme O <=> Heme A. Heme O + H2O + 2 Acceptor <=> Heme A + 2 Reduced acceptor (R07412, EC 1.17.99.9). Catalysed by heme a synthase: C4E04_09850.
- Hydroxyproline <=> L-1-Pyrroline-3-hydroxy-5-carboxylate. Hydroxyproline + NAD+ <=> L-1-Pyrroline-3-hydroxy-5-carboxylate + NADH + H+ (R03291, EC 1.5.1.2). Catalysed by pyrroline-5-carboxylate reductase: C4E04_05250.
- Hydroxyproline <=> L-1-Pyrroline-3-hydroxy-5-carboxylate. Hydroxyproline + NADP+ <=> L-1-Pyrroline-3-hydroxy-5-carboxylate + NADPH + H+ (R03293, EC 1.5.1.2). Catalysed by pyrroline-5-carboxylate reductase: C4E04_05250.
- alpha-D-Ribose 1-phosphate <=> D-Ribose 5-phosphate (R01057, EC 5.4.2.2, 5.4.2.7). Catalysed by phosphoglucomutase: C4E04_08395; phosphopentomutase: C4E04_01010, C4E04_15465.
- UMP <=> UTP. UTP + H2O <=> UMP + Diphosphate (R00662, EC 3.6.1.9, 3.6.1.-). Catalysed by nucleoside triphosphate diphosphatase: C4E04_10590; nucleoside triphosphate pyrophosphatase: C4E04_13185, C4E04_20495.
- UMP <=> Uridine. UMP + H2O <=> Uridine + Orthophosphate (R00963, EC 3.1.3.5). Catalysed by 5'/3'-nucleotidase: C4E04_07030, C4E04_12345; 5'-nucleotidase / UDP-sugar diphosphatase: C4E04_17545.
- UMP <=> Uracil. UMP + Diphosphate <=> Uracil + 5-Phospho-alpha-D-ribose 1-diphosphate (R00966, EC 2.4.2.9). Catalysed by uracil phosphoribosyltransferase: C4E04_15480.
- Riboflavin <=> FMN. FMN + H2O <=> Riboflavin + Orthophosphate (R00548, EC 3.1.3.2). Catalysed by acid phosphatase (class A): C4E04_11455.
- Thiamin diphosphate <=> Thiamin triphosphate. Thiamin diphosphate + ADP <=> Thiamin triphosphate + AMP (R11319, EC 2.7.4.3). Catalysed by adenylate kinase: C4E04_08095.
- Inositol 1-phosphate <=> myo-Inositol. Inositol 1-phosphate + H2O <=> myo-Inositol + Orthophosphate (R01185, EC 3.1.3.25). Catalysed by myo-inositol-1(or 4)-monophosphatase: C4E04_15185, C4E04_15310, C4E04_15330, C4E04_16475, C4E04_17255.
- myo-Inositol <=> 2,4,6/3,5-Pentahydroxycyclohexanone. myo-Inositol + NAD+ <=> 2,4,6/3,5-Pentahydroxycyclohexanone + NADH + H+ (R01183, EC 1.1.1.18). Catalysed by myo-inositol 2-dehydrogenase / D-chiro-inositol 1-dehydrogenase: iolG (C4E04_18930).
- 2,4,6/3,5-Pentahydroxycyclohexanone <=> 3D-3,5/4-Trihydroxycyclohexane-1,2-dione. 2,4,6/3,5-Pentahydroxycyclohexanone <=> 3D-3,5/4-Trihydroxycyclohexane-1,2-dione + H2O (R02782, EC 4.2.1.44). Catalysed by inosose dehydratase: iolE (C4E04_18945).

This pathway is Metabolic pathways - Microvirga sp. 17 mud 1-3.
KEGG pathway miv01100
